AGORA2 Bacillus thuringiensis IBL 200, a genome-scale metabolic model of Bacillus thuringiensis IBL 200: subsystems with one or two reactions

1. 4-oxalocrotonate tautomerase, EC 5.3.2.6
   2-Hydroxymuconate ⇌ 4-Oxalocrotonate  (cytosol)
   Genes: BTHUR0013_RS26385
Subsystem: Benzoate degradation

1. 3-Hydroxypropionyl-CoA hydro-lyase
   3-hydroxypropanoyl-CoA(4-) ⇌ H2O + acryloyl-CoA(4-)  (cytosol)
   Genes: BTHUR0013_RS21920
Subsystem: Carbon fixation pathways in prokaryotes

1. 4-Nitrophenyl phosphate phosphohydrolase, EC 3.1.3.1, 3.1.3.2, 3.1.3.41
   4-nitrophenyl phosphate(2-) + H2O → H+ + phosphate + 4-Hydroxynitrobenzene, p-Nitrophenol  (cytosol)
   Genes: BTHUR0013_RS21070 or BTHUR0013_RS32120
2. Acylamide aminohydrolase, EC 3.5.1.4
   Benzamide + H2O → benzoate + Ammonium  (cytosol)
   Genes: BTHUR0013_RS19930
Subsystem: Aminobenzoate degradation

1. 2 aminoethylphosphonate pyruvate transaminase, EC 2.6.1.37
   (2-Aminoethyl)phosphonate + Pyruvate → L-alanine + Phosphonoacetaldehyde  (cytosol)
   Genes: BTHUR0013_RS06185
Subsystem: Phosphonate and phosphinate metabolism

1. Alanyl Aminopeptidase (Cys-Gly), EC 3.4.11.1, 3.4.11.2, 3.4.11.23, 3.4.13.-, 3.4.13.18
   L-cysteinylglycine + H2O → L-cysteine + Glycine  (cytosol)
   Genes: (BTHUR0013_RS26490 or BTHUR0013_RS00615 or BTHUR0013_RS07305) or BTHUR0013_RS24815 or (BTHUR0013_RS18510 or BTHUR0013_RS20660) or BTHUR0013_RS11795
2. Gamma-glutamyltransferase, EC 2.3.2.2
   L-cysteinylglycine + L-glutamate → Reduced glutathione + H2O  (cytosol)
Subsystem: Glutathione metabolism

1. Cytochrome Cbb3 oxidase (Ubiquinol), EC 1.10.3.10
   4 H+ [cytosol] + 0.5 O2 [cytosol] + Ubiquinol-8 [cytosol] → H2O [cytosol] + 4 H+ [extracellular space] + Ubiquinone-8 [cytosol]
   Genes: 527019.3.4957_5.peg or 527019.3.4958_6.peg or 527019.3.4959_7.peg or 527019.3.4960_8.peg
2. Inorganic Diphosphatase, EC 3.6.1.1
   H2O + Diphosphate → H+ + 2 phosphate  (cytosol)
   Genes: BTHUR0013_RS13175
Subsystem: Oxidative phosphorylation

1. Glucose-1-Phosphate Thymidylyltransferase, EC 2.7.7.24
   dTTP + D-Glucose 1-phosphate + H+ → dTDP-glucose(2-) + Diphosphate  (cytosol)
   Genes: BTHUR0013_RS31325 or BTHUR0013_RS05660
2. DTDPglucose 4, 6-Dehydratase, EC 4.2.1.46
   dTDP-glucose(2-) → dTDP-4-dehydro-6-deoxy-alpha-D-glucose(2-) + H2O  (cytosol)
   Genes: BTHUR0013_RS02235 or BTHUR0013_RS12085 or BTHUR0013_RS31335 or BTHUR0013_RS05650
Subsystem: Nucleotide sugar metabolism

1. glutamyl-tRNA reductase, EC 1.2.1.70
   L-Glutamyl-tRNA(Glu) + H+ + NADPH → L-Glutamate 1-semialdehyde + NADP+ + tRNA (Glu)  (cytosol)
   Genes: BTHUR0013_RS21595
2. Glutamyl-tRNA synthetase, EC 6.1.1.17
   ATP + L-glutamate + tRNA (Glu) → AMP + L-Glutamyl-tRNA(Glu) + Diphosphate  (cytosol)
   Genes: BTHUR0013_RS00395
Subsystem: tRNA Charging

1. L-gulono-1,4-lactone oxidase (EC 1.1.3.8)
   L-ascorbate + H+ ⇌ L-xylo-Hexulonolactone  (cytosol)
   Genes: BTHUR0013_RS03140
2. L-gulono-1,4-lactone oxidase (EC 1.1.3.8)
   L-gulono-1,4-lactone + O2 → Hydrogen peroxide + L-xylo-Hexulonolactone  (cytosol)
   Genes: BTHUR0013_RS03140
Subsystem: Ascorbate and aldarate metabolism

1. Carboxylic Acid Dissociation, EC 4.2.1.1
   CO2 + H2O ⇌ H+ + Bicarbonate  (cytosol)
   Genes: BTHUR0013_RS15410 or BTHUR0013_RS32060 or BTHUR0013_RS23995
Subsystem: Miscellaneous

1. Cystathionine Gamma-Lyase, EC 4.4.1.1
   H2O + selenomethionine ⇌ 2-Oxobutanoate + Methaneselenol + Ammonium  (cytosol)
   Genes: 527019.3.5537.peg
Subsystem: Selenoamino acid metabolism

1. isochorismatase, EC 3.3.2.1
   H2O + Isochorismate → 2,3-Dihydro-2,3-dihydroxybenzoate + Pyruvate  (cytosol)
   Genes: BTHUR0013_RS13990 or BTHUR0013_RS01380 or BTHUR0013_RS07490 or BTHUR0013_RS24015 or BTHUR0013_RS13985 or BTHUR0013_RS20365
2. Isochorismate pyruvate-lyase (salicylate-forming), EC 4.1.99.-
   Isochorismate → Pyruvate + Salicylic acid, o-Hydroxybenzoic acid  (cytosol)
   Genes: BTHUR0013_RS20625 or BTHUR0013_RS29695
Subsystem: Biosynthesis of siderophore group nonribosomal peptides

1. Isopentenyl-Diphosphate D-Isomerase, EC 5.3.3.2
   Isopentenyl diphosphate ⇌ Dimethylallyl diphosphate  (cytosol)
   Genes: BTHUR0013_RS07030
Subsystem: Squalene and cholesterol synthesis

1. Spore photoproduct lyase (EC 4.1.99.-)
   2-Methylnaphthalene + Fumarate → Naphthyl-2-methyl-succinic acid  (cytosol)
   Genes: BTHUR0013_RS29695 or BTHUR0013_RS20625
2. Acetyl-CoA:acetoacetyl-CoA transferase, alpha subunit (EC 2.8.3.8), EC 2.8.3.-
   Naphthyl-2-methyl-succinic acid + Succinyl-CoA ⇌ Naphthyl-2-methyl-succinyl-CoA + Succinate  (cytosol)
   Genes: BTHUR0013_RS10995 and BTHUR0013_RS10990
Subsystem: Naphthalene degradation

1. phosphonoacetaldehyde hydrolase, EC 3.11.1.1
   H2O + Phosphonoacetaldehyde → Acetaldehyde + phosphate  (cytosol)
   Genes: BTHUR0013_RS06180
Subsystem: Aminophosphonate metabolism

1. RE1944, EC 2.3.1.65
   ATP + Lipoate ⇌ lipoyl-AMP(1-) + Diphosphate  (cytosol)
   Genes: BTHUR0013_RS05085
Subsystem: Lipoate metabolism

1. S-(hydroxymethyl)glutathione:NADP+ oxidoreductase, EC 1.1.1.284
   S-(hydroxymethyl)glutathione(1-) + NADP+ ⇌ S-formylglutathionate(1-) + H+ + NADPH  (cytosol)
   Genes: BTHUR0013_RS14950
Subsystem: Methane metabolism

1. sucrose hydrolyzing enzyme, EC 3.2.1.26
   H2O + Sucrose → D-Fructose + D-glucose  (cytosol)
   Genes: BTHUR0013_RS20030
Subsystem: Plant polysaccharide degradation

1. Thiazole tautomerase (TenI)
   2-[(2R,5Z)-2-Carboxy-4-methylthiazol-5(2H)-ylidene]ethyl phosphate ⇌ 4-Methyl-5-[2-(phosphonooxy)ethyl]-1,3-thiazole-2-carboxylate  (cytosol)
   Genes: 527019.3.1421_3.peg
Subsystem: Zeatin biosynthesis

1. Peptide-methionine thioredoxin-disulfide S-oxidoreductase
   H2O + Peptide-L-methionine + Oxidized thioredoxin ⇌ Peptide-L-methionine (R)-S-oxide + Reduced thioredoxin  (cytosol)
   Genes: BTHUR0013_RS26090
Subsystem: Others